Pathway: Metabolic pathways - Cryptococcus deuterogattii (part 8 of 8)
KEGG pathway cdeu01100
Organism: Cryptococcus deuterogattii (Eukaryotes > Fungi > Basidiomycetes > Tremellomycetes)
The steps and any description are KEGG's general ones. This genome's genes are matched to them by orthology.

Further reactions
- 5alpha-Pregnane-3,20-dione <=> Progesterone. 5alpha-Pregnane-3,20-dione + NADP+ <=> Progesterone + NADPH + H+ (R02208, EC 1.3.1.22). Catalysed by 3-oxo-5-alpha-steroid 4-dehydrogenase 1: CNBG_0208.
- Nicotinamide-beta-riboside <=> Nicotinamide D-ribonucleotide. Nicotinamide D-ribonucleotide + H2O <=> Nicotinamide-beta-riboside + Orthophosphate (R02323, EC 3.1.3.5). Catalysed by 5'-nucleotidase: CNBG_1947.
- Nicotinamide D-ribonucleotide <=> NAD+. NAD+ + H2O <=> AMP + Nicotinamide D-ribonucleotide (R00103, EC 3.6.1.22). Catalysed by NAD+ diphosphatase: CNBG_2211.
- Nicotinamide D-ribonucleotide <=> NAD+. ATP + Nicotinamide D-ribonucleotide <=> Diphosphate + NAD+ (R00137, EC 2.7.7.1, 2.7.7.18). Catalysed by nicotinamide mononucleotide adenylyltransferase: CNBG_1603; nicotinamide-nucleotide adenylyltransferase: CNBG_4128.
- Nicotinamide-beta-riboside <=> Nicotinamide D-ribonucleotide. ATP + Nicotinamide-beta-riboside <=> ADP + Nicotinamide D-ribonucleotide (R02324, EC 2.7.1.22). Catalysed by nicotinamide/nicotinate riboside kinase: CNBG_2625.
- L-Rhamnofuranose <=> L-Rhamnono-1,4-lactone. L-Rhamnofuranose + NAD+ <=> L-Rhamnono-1,4-lactone + NADH + H+ (R03942, EC 1.1.1.173). Catalysed by L-rhamnose 1-dehydrogenase: CNBG_5386.
- L-Rhamnonate <=> 2-Dehydro-3-deoxy-L-rhamnonate. L-Rhamnonate <=> 2-Dehydro-3-deoxy-L-rhamnonate + H2O (R03774, EC 4.2.1.90). Catalysed by L-rhamnonate dehydratase: CNBG_5387.
- Deoxycytidine <=> Deoxyuridine. Deoxycytidine + H2O <=> Deoxyuridine + Ammonia (R02485, EC 3.5.4.5). Catalysed by cytidine deaminase: CNBG_3530.
- Deoxyuridine <=> dUMP. dUMP + H2O <=> Deoxyuridine + Orthophosphate (R02102, EC 3.1.3.5, 3.1.3.89). Catalysed by 5'-nucleotidase: CNBG_1947; 5'-deoxynucleotidase: CNBG_0915.
- (R)-Lactaldehyde <=> Methylglyoxal. (R)-Lactaldehyde + NAD+ <=> Methylglyoxal + NADH + H+ (R02527, EC 1.1.1.79). Catalysed by glyoxylate/hydroxypyruvate reductase: CNBG_3312.
- (R)-S-Lactoylglutathione <=> Methylglyoxal. (R)-S-Lactoylglutathione <=> Glutathione + Methylglyoxal (R02530, EC 4.4.1.5). Catalysed by lactoylglutathione lyase: CNBG_2826.
- N-Trimethyl-2-aminoethylphosphonate <=> CMP-N-trimethyl-2-aminoethylphosphonate. CTP + N-Trimethyl-2-aminoethylphosphonate <=> Diphosphate + CMP-N-trimethyl-2-aminoethylphosphonate (R02590, EC 2.7.7.15). Catalysed by choline-phosphate cytidylyltransferase: CNBG_1483.
- beta-D-Fructose 6-phosphate <=> alpha-D-Glucose 6-phosphate. alpha-D-Glucose 6-phosphate <=> beta-D-Fructose 6-phosphate (R02740, EC 5.3.1.9). Catalysed by glucose-6-phosphate isomerase: CNBG_5551.
- 2-Deoxy-D-ribose 5-phosphate <=> D-Glyceraldehyde 3-phosphate. 2-Deoxy-D-ribose 5-phosphate <=> D-Glyceraldehyde 3-phosphate + Acetaldehyde (R01066, EC 4.1.2.4). Catalysed by deoxyribose-phosphate aldolase: CNBG_3719.
- XTP <=> Xanthosine 5'-phosphate. XTP + H2O <=> Xanthosine 5'-phosphate + Diphosphate (R02720, EC 3.6.1.66). Catalysed by XTP/dITP diphosphohydrolase: CNBG_0255.
- 5-Hydroxyindoleacetaldehyde <=> Serotonin. Serotonin + H2O + Oxygen <=> 5-Hydroxyindoleacetaldehyde + Ammonia + Hydrogen peroxide (R02908, EC 1.4.3.4). Catalysed by monoamine oxidase: CNBG_4655.
- Pantetheine <=> Pantetheine 4'-phosphate. ATP + Pantetheine <=> ADP + Pantetheine 4'-phosphate (R02971, EC 2.7.1.33). Catalysed by type II pantothenate kinase: CNBG_3515.
- Leukotriene B4 <=> Leukotriene A4. Leukotriene A4 + H2O <=> Leukotriene B4 (R03057, EC 3.3.2.6). Catalysed by leukotriene-A4 hydrolase: CNBG_5225.
- O-Acetyl-L-homoserine <=> L-Cystathionine. O-Acetyl-L-homoserine + L-Cysteine <=> L-Cystathionine + Acetate (R03217, EC 2.5.1.48). Catalysed by cystathionine gamma-synthase: CNBG_3833.
- 4-Trimethylammoniobutanal <=> 4-Trimethylammoniobutanoate. 4-Trimethylammoniobutanal + NAD+ + H2O <=> 4-Trimethylammoniobutanoate + NADH + H+ (R03283, EC 1.2.1.3). Catalysed by aldehyde dehydrogenase (NAD+): CNBG_0649, CNBG_1937, CNBG_4577, CNBG_4751; aldehyde dehydrogenase family 7 member A1: CNBG_1196.
- 4-Trimethylammoniobutanoate <=> Carnitine. 4-Trimethylammoniobutanoate + 2-Oxoglutarate + Oxygen <=> Carnitine + Succinate + CO2 (R02397, EC 1.14.11.1). Catalysed by gamma-butyrobetaine dioxygenase: CNBG_1501.
- Pseudouridine <=> Pseudouridine 5'-phosphate. ATP + Pseudouridine <=> ADP + Pseudouridine 5'-phosphate (R03315, EC 2.7.1.83). Catalysed by pseudouridylate synthase / pseudouridine kinase: CNBG_4273.
- N6,N6,N6-Trimethyl-L-lysine <=> (3S)-3-Hydroxy-N6,N6,N6-trimethyl-L-lysine. N6,N6,N6-Trimethyl-L-lysine + 2-Oxoglutarate + Oxygen <=> (3S)-3-Hydroxy-N6,N6,N6-trimethyl-L-lysine + Succinate + CO2 (R03451, EC 1.14.11.8). Catalysed by trimethyllysine dioxygenase: CNBG_1861.
- 2-Hydroxyglutarate <=> 2-Oxoglutarate. 2-Hydroxyglutarate + FAD <=> 2-Oxoglutarate + FADH2 (R03534, EC 1.1.99.2). Catalysed by 2-hydroxyglutarate dehydrogenase: CNBG_1237.
- Cyanate <=> Carbamate. Cyanate + H+ + HCO3- <=> CO2 + Carbamate (R03546, EC 4.2.1.104). Catalysed by cyanate lyase: CNBG_0912.
- Carbamate <=> Carbamoyl phosphate. ATP + Carbamate <=> ADP + Carbamoyl phosphate (R01395, EC 6.3.5.5). Catalysed by carbamoyl-phosphate synthase large subunit: CNBG_4822; carbamoyl-phosphate synthase small subunit: CNBG_0557; carbamoyl-phosphate synthase / aspartate carbamoyltransferase: CNBG_9118.
- D-Allose 6-phosphate <=> D-Allulose 6-phosphate (R09030, EC 5.3.1.6). Catalysed by ribose 5-phosphate isomerase B: CNBG_1111.
- Glutaminyl-tRNA <=> L-Glutamine. ATP + L-Glutamine + tRNA(Gln) <=> AMP + Diphosphate + Glutaminyl-tRNA (R03652, EC 6.1.1.18). Catalysed by glutaminyl-tRNA synthetase: CNBG_0470.
- 2-Dehydro-3-deoxy-L-fuconate <=> L-Fuconate. L-Fuconate <=> 2-Dehydro-3-deoxy-L-fuconate + H2O (R03688, EC 4.2.1.68). Catalysed by L-fuconate dehydratase: CNBG_0005.
- Aminoacetone <=> Methylglyoxal. Aminoacetone + H2O + Oxygen <=> Methylglyoxal + Ammonia + Hydrogen peroxide (R02529, EC 1.4.3.21, 1.4.3.4). Catalysed by monoamine oxidase: CNBG_4655; primary-amine oxidase: CNBG_4576.
- Phylloquinone <=> Phylloquinol. Phylloquinone + NADH + H+ <=> Phylloquinol + NAD+ (R03816, EC 1.6.5.2). Catalysed by NAD(P)H dehydrogenase (quinone): CNBG_5520, CNBG_5531.
- Tryparedoxin <=> Tryparedoxin disulfide. 2'-Deoxyribonucleoside diphosphate + Tryparedoxin disulfide + H2O <=> Ribonucleoside diphosphate + Tryparedoxin (R08363, EC 1.17.4.1). Catalysed by ribonucleoside-diphosphate reductase subunit M1: CNBG_5348; ribonucleoside-diphosphate reductase subunit M2: CNBG_3028, CNBG_3126.
- Protein lysine <=> Protein N6-methyl-L-lysine. Protein lysine + S-Adenosyl-L-methionine <=> Protein N6-methyl-L-lysine + S-Adenosyl-L-homocysteine (R03875, EC 2.1.1.354, 2.1.1.355, 2.1.1.357, 2.1.1.359, 2.1.1.360). Catalysed by [histone H3]-lysine9 N-trimethyltransferase SUV39H: CNBG_4448; [histone H3]-lysine4 N-trimethyltransferase SETD1: CNBG_0809; [histone H3]-lysine79 N-trimethyltransferase: CNBG_3059; [histone H3]-lysine36 N-dimethyltransferase SETMAR: CNBG_4431; [histone H3]-lysine36 N-trimethyltransferase: CNBG_2397.
- Protein N6-methyl-L-lysine <=> Protein N6,N6-dimethyl-L-lysine. S-Adenosyl-L-methionine + Protein N6-methyl-L-lysine <=> S-Adenosyl-L-homocysteine + Protein N6,N6-dimethyl-L-lysine (R04866, EC 2.1.1.354, 2.1.1.355, 2.1.1.357, 2.1.1.359, 2.1.1.360, 2.1.1.362). Catalysed by [histone H3]-lysine9 N-trimethyltransferase SUV39H: CNBG_4448; [histone H3]-lysine4 N-trimethyltransferase SETD1: CNBG_0809; [histone H3]-lysine79 N-trimethyltransferase: CNBG_3059; [histone H4]-N-methyl-L-lysine20 N-methyltransferase: CNBG_3406; [histone H3]-lysine36 N-dimethyltransferase SETMAR: CNBG_4431; [histone H3]-lysine36 N-trimethyltransferase: CNBG_2397.
- Protein N6,N6-dimethyl-L-lysine <=> Protein N6,N6,N6-trimethyl-L-lysine. S-Adenosyl-L-methionine + Protein N6,N6-dimethyl-L-lysine <=> S-Adenosyl-L-homocysteine + Protein N6,N6,N6-trimethyl-L-lysine (R04867, EC 2.1.1.354, 2.1.1.355, 2.1.1.359, 2.1.1.360). Catalysed by [histone H3]-lysine9 N-trimethyltransferase SUV39H: CNBG_4448; [histone H3]-lysine4 N-trimethyltransferase SETD1: CNBG_0809; [histone H3]-lysine79 N-trimethyltransferase: CNBG_3059; [histone H3]-lysine36 N-trimethyltransferase: CNBG_2397.
- Glutaminyl-tRNA <=> L-Glutamyl-tRNA(Gln). Glutaminyl-tRNA + L-Glutamate + Orthophosphate + ADP <=> L-Glutamyl-tRNA(Gln) + L-Glutamine + ATP + H2O (R03905, EC 6.3.5.7). Catalysed by aspartyl-tRNA(Asn)/glutamyl-tRNA(Gln) amidotransferase subunit A: CNBG_5984; aspartyl-tRNA(Asn)/glutamyl-tRNA(Gln) amidotransferase subunit B: CNBG_2076.
- 3-Hydroxyisovaleryl-CoA <=> 3-Methylcrotonyl-CoA. 3-Hydroxyisovaleryl-CoA <=> 3-Methylcrotonyl-CoA + H2O (R04137, EC 4.2.1.17). Catalysed by enoyl-CoA hydratase: CNBG_2539.
- Globoside <=> alpha-D-Galactosyl-(1->4)-beta-D-galactosyl-(1->4)-beta-D-glucosyl-(1<->1)-ceramide. alpha-D-Galactosyl-(1->4)-beta-D-galactosyl-(1->4)-beta-D-glucosyl-(1<->1)-ceramide + N-Acetyl-D-galactosamine <=> Globoside + H2O (R04184, EC 3.2.1.52). Catalysed by hexosaminidase: CNBG_1911.
- (2S,3S)-3-Hydroxy-2-methylbutanoyl-CoA <=> 2-Methylacetoacetyl-CoA. (2S,3S)-3-Hydroxy-2-methylbutanoyl-CoA + NAD+ <=> 2-Methylacetoacetyl-CoA + NADH + H+ (R04203, EC 1.1.1.35). Catalysed by 3-hydroxyacyl-CoA dehydrogenase: CNBG_2744, CNBG_3397.
- (2S,3S)-3-Hydroxy-2-methylbutanoyl-CoA <=> 2-Methylbut-2-enoyl-CoA. (2S,3S)-3-Hydroxy-2-methylbutanoyl-CoA <=> 2-Methylbut-2-enoyl-CoA + H2O (R04204, EC 4.2.1.17). Catalysed by enoyl-CoA hydratase: CNBG_2539.
- 2-Methylbut-2-enoyl-CoA <=> (S)-2-Methylbutanoyl-CoA. (S)-2-Methylbutanoyl-CoA + Acceptor <=> 2-Methylbut-2-enoyl-CoA + Reduced acceptor (R03172, EC 1.3.8.5, 1.3.8.7). Catalysed by acyl-CoA dehydrogenase: CNBG_0969, CNBG_3216; short-chain 2-methylacyl-CoA dehydrogenase: CNBG_5029.
- CMP-2-aminoethylphosphonate <=> Diacylglyceryl-2-aminoethylphosphonate. CMP-2-aminoethylphosphonate + 1,2-Diacyl-sn-glycerol <=> CMP + Diacylglyceryl-2-aminoethylphosphonate (R04920, EC 2.7.8.1). Catalysed by ethanolaminephosphotransferase: CNBG_2010.
- O-1-Alk-1-enyl-2-acyl-sn-glycero-3-phosphoethanolamine <=> 1-Alkenyl-2-acylglycerol. O-1-Alk-1-enyl-2-acyl-sn-glycero-3-phosphoethanolamine + CMP <=> 1-Alkenyl-2-acylglycerol + CDP-ethanolamine (R07384, EC 2.7.8.1). Catalysed by ethanolaminephosphotransferase: CNBG_2010.
- O-1-Alk-1-enyl-2-acyl-sn-glycero-3-phosphoethanolamine <=> 2-Acyl-1-(1-alkenyl)-sn-glycero-3-phosphate. O-1-Alk-1-enyl-2-acyl-sn-glycero-3-phosphoethanolamine + H2O <=> 2-Acyl-1-(1-alkenyl)-sn-glycero-3-phosphate + Ethanolamine (R07385, EC 3.1.4.4). Catalysed by phospholipase D1/2: CNBG_5874, CNBG_9404.
- Phosphatidylinositol-3,4,5-trisphosphate <=> 1-Phosphatidyl-D-myo-inositol 4,5-bisphosphate. Phosphatidylinositol-3,4,5-trisphosphate + H2O <=> 1-Phosphatidyl-D-myo-inositol 4,5-bisphosphate + Orthophosphate (R04513, EC 3.1.3.67). Catalysed by phosphatidylinositol-3,4,5-trisphosphate 3-phosphatase and dual-specificity protein phosphatase PTEN: CNBG_5666.
- N-Acetyl-D-galactosaminyl-(N-acetylneuraminyl)-D-galactosyl-D-glucosylceramide <=> GM3. N-Acetyl-D-galactosaminyl-(N-acetylneuraminyl)-D-galactosyl-D-glucosylceramide + H2O <=> GM3 + N-Acetyl-D-galactosamine (R04586, EC 3.2.1.52). Catalysed by hexosaminidase: CNBG_1911.
- 5-Hydroxyindoleacetaldehyde <=> 5-Hydroxyindoleacetate. 5-Hydroxyindoleacetaldehyde + NAD+ + H2O <=> 5-Hydroxyindoleacetate + H+ + NADH (R04903, EC 1.2.1.3). Catalysed by aldehyde dehydrogenase (NAD+): CNBG_0649, CNBG_1937, CNBG_4577, CNBG_4751; aldehyde dehydrogenase family 7 member A1: CNBG_1196.
- 5-Hydroxykynurenamine <=> 4,6-Dihydroxyquinoline. 5-Hydroxykynurenamine + H2O + Oxygen <=> 4,6-Dihydroxyquinoline + Ammonia + Hydrogen peroxide + H2O (R04908, EC 1.4.3.4). Catalysed by monoamine oxidase: CNBG_4655.
- 5-Hydroxykynurenamine <=> 5-Hydroxykynurenine. 5-Hydroxykynurenamine + CO2 <=> 5-Hydroxykynurenine (R04909, EC 4.1.1.28). Catalysed by aromatic-L-amino-acid/L-tryptophan decarboxylase: CNBG_0548.
- Se-Methyl-L-selenocysteine <=> Methaneselenol. Se-Methyl-L-selenocysteine + H2O <=> Pyruvate + Ammonia + Methaneselenol (R09366, EC 4.4.1.1). Catalysed by cystathionine gamma-lyase: CNBG_5012.
- L-Selenocysteine <=> L-Selenocystathionine. O-Phosphorylhomoserine + L-Selenocysteine <=> L-Selenocystathionine + Orthophosphate (R04944, EC 2.5.1.48). Catalysed by cystathionine gamma-synthase: CNBG_3833.
- Selenohomocysteine <=> L-Selenomethionine. Selenohomocysteine + 5-Methyltetrahydropteroyltri-L-glutamate <=> L-Selenomethionine + Tetrahydropteroyltri-L-glutamate (R09365, EC 2.1.1.14). Catalysed by 5-methyltetrahydropteroyltriglutamate--homocysteine methyltransferase: CNBG_9323.
- L-Selenomethionine <=> Methaneselenol. L-Selenomethionine + H2O <=> Methaneselenol + Ammonia + 2-Oxobutanoate (R04770, EC 4.4.1.1). Catalysed by cystathionine gamma-lyase: CNBG_5012.
- L-Selenomethionine <=> Selenomethionyl-tRNA(Met). ATP + L-Selenomethionine + tRNA(Met) <=> AMP + Diphosphate + Selenomethionyl-tRNA(Met) (R04773, EC 6.1.1.10). Catalysed by methionyl-tRNA synthetase: CNBG_0538, CNBG_0872.
- L-Selenocysteine <=> L-Selenocystathionine. O-Succinyl-L-homoserine + L-Selenocysteine <=> L-Selenocystathionine + Succinate (R04946, EC 2.5.1.48). Catalysed by cystathionine gamma-synthase: CNBG_3833.
- GA2 <=> Lactosylceramide. GA2 + H2O <=> Lactosylceramide + N-Acetyl-D-galactosamine (R03492, EC 3.2.1.52). Catalysed by hexosaminidase: CNBG_1911.
- trans-3-Chloroacrylic acid <=> trans-3-Chloroallyl aldehyde. trans-3-Chloroallyl aldehyde + H2O <=> trans-3-Chloroacrylic acid + 2 H+ (R05237, EC 1.2.1.3). Catalysed by aldehyde dehydrogenase (NAD+): CNBG_0649, CNBG_1937, CNBG_4577, CNBG_4751.
- trans-3-Chloroallyl aldehyde <=> trans-3-Chloro-2-propene-1-ol. trans-3-Chloro-2-propene-1-ol + NAD+ <=> trans-3-Chloroallyl aldehyde + NADH + H+ (R05233, EC 1.1.1.1). Catalysed by S-(hydroxymethyl)glutathione dehydrogenase / alcohol dehydrogenase: CNBG_4874; alcohol dehydrogenase, propanol-preferring: CNBG_2079, CNBG_4188.
- cis-3-Chloroacrylic acid <=> cis-3-Chloroallyl aldehyde. cis-3-Chloroallyl aldehyde + H2O <=> cis-3-Chloroacrylic acid + 2 H+ (R05238, EC 1.2.1.3). Catalysed by aldehyde dehydrogenase (NAD+): CNBG_0649, CNBG_1937, CNBG_4577, CNBG_4751.
- cis-3-Chloroallyl aldehyde <=> cis-3-Chloro-2-propene-1-ol. cis-3-Chloro-2-propene-1-ol + NAD+ <=> cis-3-Chloroallyl aldehyde + NADH + H+ (R05234, EC 1.1.1.1). Catalysed by S-(hydroxymethyl)glutathione dehydrogenase / alcohol dehydrogenase: CNBG_4874; alcohol dehydrogenase, propanol-preferring: CNBG_2079, CNBG_4188.
- Chloroacetic acid <=> Chloroacetaldehyde. Chloroacetaldehyde + NAD+ + H2O <=> Chloroacetic acid + NADH + H+ (R05286, EC 1.2.1.3). Catalysed by aldehyde dehydrogenase (NAD+): CNBG_0649, CNBG_1937, CNBG_4577, CNBG_4751.
- cis-2-Chloro-4-carboxymethylenebut-2-en-1,4-olide <=> 2-Chloromaleylacetate. cis-2-Chloro-4-carboxymethylenebut-2-en-1,4-olide + H2O <=> 2-Chloromaleylacetate (R05511, EC 3.1.1.45). Catalysed by carboxymethylenebutenolidase: CNBG_1268.
- 1-Phosphatidyl-1D-myo-inositol 3,5-bisphosphate <=> 1-Phosphatidyl-1D-myo-inositol 3-phosphate. ATP + 1-Phosphatidyl-1D-myo-inositol 3-phosphate <=> ADP + 1-Phosphatidyl-1D-myo-inositol 3,5-bisphosphate (R05802, EC 2.7.1.150). Catalysed by 1-phosphatidylinositol-3-phosphate 5-kinase: CNBG_9063, CNBG_9528.
- L-Allothreonine <=> Glycine. L-Allothreonine <=> Glycine + Acetaldehyde (R06171, EC 4.1.2.48). Catalysed by threonine aldolase: CNBG_3501.
- D-Arabitol <=> D-Ribulose. D-Arabitol + NAD+ <=> D-Ribulose + NADH + H+ (R07134, EC 1.1.1.250). Catalysed by D-arabinitol 2-dehydrogenase: CNBG_3569.
- D-Arabitol <=> D-Xylulose. D-Arabitol + NADP+ <=> D-Xylulose + NADPH + H+ (R07143, EC 1.1.1.287). Catalysed by D-arabinitol dehydrogenase (NADP+): CNBG_3878.
- D-Arabitol <=> D-Ribulose. D-Arabitol + NADP+ <=> D-Ribulose + NADPH + H+ (R07144, EC 1.1.1.287). Catalysed by D-arabinitol dehydrogenase (NADP+): CNBG_3878.
- D-Sorbitol <=> L-Sorbose. D-Sorbitol + NADP+ <=> L-Sorbose + NADPH + H+ (R07346, EC 1.1.1.289). Catalysed by sorbose reductase: CNBG_4658.
- (R)-Lipoate <=> Lipoyl-AMP. ATP + (R)-Lipoate <=> Diphosphate + Lipoyl-AMP (R07770, EC 6.3.1.20). Catalysed by lipoate---protein ligase: CNBG_0063.
- 4-Fluoromuconolactone <=> 2-Maleylacetate. 4-Fluoromuconolactone + H2O <=> 2-Maleylacetate + Hydrofluoric acid (R08121, EC 3.1.1.45). Catalysed by carboxymethylenebutenolidase: CNBG_1268.
- Phosphatidylinositol-3,4,5-trisphosphate <=> 1-Phosphatidyl-1D-myo-inositol 3,4-bisphosphate. Phosphatidylinositol-3,4,5-trisphosphate + H2O <=> 1-Phosphatidyl-1D-myo-inositol 3,4-bisphosphate + Orthophosphate (R09827, EC 3.1.3.36). Catalysed by inositol polyphosphate 5-phosphatase INPP5B/F: CNBG_2953; synaptojanin: CNBG_9443.
- Leukotriene C4 <=> Leukotriene D4. Leukotriene C4 + H2O <=> Leukotriene D4 + L-Glutamate (R09875, EC 3.4.19.14). Catalysed by gamma-glutamyltranspeptidase / glutathione hydrolase / leukotriene-C4 hydrolase: CNBG_0606.
- 1D-chiro-Inositol <=> 1-Keto-D-chiro-inositol. 1D-chiro-Inositol + NAD+ <=> 1-Keto-D-chiro-inositol + NADH + H+ (R09951, EC 1.1.1.369). Catalysed by myo-inositol 2-dehydrogenase / D-chiro-inositol 1-dehydrogenase: CNBG_2490, CNBG_3937, CNBG_4172, CNBG_5383, CNBG_5741, CNBG_5742.
- Linamarin <=> Acetone cyanohydrin. Linamarin + H2O <=> Acetone cyanohydrin + beta-D-Glucose (R10040, EC 3.2.1.21). Catalysed by beta-glucosidase: CNBG_3720; beta-glucosidase: CNBG_1084, CNBG_2518, CNBG_3285, CNBG_3726, CNBG_5169, CNBG_9473.
- L-Rhamnose <=> L-Rhamnono-1,4-lactone. L-Rhamnose + NADP+ <=> L-Rhamnono-1,4-lactone + NADPH + H+ (R10788, EC 1.1.1.377, 1.1.1.378). Catalysed by L-rhamnose 1-dehydrogenase: CNBG_5386.
- Very-long-chain (3R)-3-hydroxyacyl-CoA <=> Very-long-chain 3-oxoacyl-CoA. Very-long-chain (3R)-3-hydroxyacyl-CoA + NADP+ <=> Very-long-chain 3-oxoacyl-CoA + NADPH + H+ (R10826, EC 1.1.1.330). Catalysed by 17beta-estradiol 17-dehydrogenase / very-long-chain 3-oxoacyl-CoA reductase: CNBG_2580.
- Very-long-chain (3R)-3-hydroxyacyl-CoA <=> Very-long-chain trans-2,3-dehydroacyl-CoA. Very-long-chain (3R)-3-hydroxyacyl-CoA <=> Very-long-chain trans-2,3-dehydroacyl-CoA + H2O (R10827, EC 4.2.1.134). Catalysed by very-long-chain (3R)-3-hydroxyacyl-CoA dehydratase: CNBG_4186.
- L-Allothreonine <=> L-2-Amino-3-oxobutanoic acid. L-Allothreonine + NADP+ <=> L-2-Amino-3-oxobutanoic acid + NADPH + H+ (R10851, EC 1.1.1.381). Catalysed by 3-hydroxy acid dehydrogenase / malonic semialdehyde reductase: CNBG_0027, CNBG_3578.
- 1-Phosphatidyl-1D-myo-inositol 3,5-bisphosphate <=> 1-Phosphatidyl-1D-myo-inositol 5-phosphate. 1-Phosphatidyl-1D-myo-inositol 3,5-bisphosphate + H2O <=> 1-Phosphatidyl-1D-myo-inositol 5-phosphate + Orthophosphate (R10928, EC 3.1.3.95). Catalysed by myotubularin-related protein 6/7/8: CNBG_1514.
- (S)-2-Aminobutanoate <=> 2-Oxobutanoate. (S)-2-Aminobutanoate + 2-Oxoglutarate <=> 2-Oxobutanoate + L-Glutamate (R10991, EC 2.6.1.42). Catalysed by branched-chain amino acid aminotransferase: CNBG_5086, CNBG_6142.
- (S)-2-Aminobutanoate <=> gamma-L-Glutamyl-L-2-aminobutyrate. ATP + L-Glutamate + (S)-2-Aminobutanoate <=> ADP + Orthophosphate + gamma-L-Glutamyl-L-2-aminobutyrate (R10993, EC 6.3.2.2). Catalysed by glutamate---cysteine ligase catalytic subunit: CNBG_5143.
- gamma-L-Glutamyl-L-2-aminobutyrate <=> Ophthalmate. ATP + gamma-L-Glutamyl-L-2-aminobutyrate + Glycine <=> ADP + Orthophosphate + Ophthalmate (R10994, EC 6.3.2.3). Catalysed by glutathione synthase: CNBG_1007.
- L-Rhamnose <=> L-Rhamnono-1,4-lactone. L-Rhamnose + NAD+ <=> L-Rhamnono-1,4-lactone + NADH + H+ (R10995, EC 1.1.1.378). Catalysed by L-rhamnose 1-dehydrogenase: CNBG_5386.
- (R)-Lipoate <=> Enzyme N6-(lipoyl)lysine. ATP + (R)-Lipoate + [Lipoyl-carrier protein]-L-lysine <=> Protein N6-(lipoyl)lysine + AMP + Diphosphate (R11143, EC 6.3.1.20). Catalysed by lipoate---protein ligase: CNBG_0063.
- 1-Phosphatidyl-1D-myo-inositol 3,5-bisphosphate <=> 1-Phosphatidyl-1D-myo-inositol 3-phosphate. 1-Phosphatidyl-1D-myo-inositol 3,5-bisphosphate + H2O <=> 1-Phosphatidyl-1D-myo-inositol 3-phosphate + Orthophosphate (R12124, EC 3.1.3.-). Catalysed by phosphatidylinositol 3,5-bisphosphate 5-phosphatase: CNBG_4082.
- (R)-Lipoate <=> Lipoylprotein. ATP + (R)-Lipoate + Glycine cleavage system H <=> Lipoylprotein + AMP + Diphosphate (R12433, EC 6.3.1.20). Catalysed by lipoate---protein ligase: CNBG_0063.
- Dihydrolipoate <=> Dihydrolipoyl-AMP. ATP + Dihydrolipoate <=> Dihydrolipoyl-AMP + Diphosphate (R12434). Catalysed by lipoate---protein ligase: CNBG_0063.
- C22972 <=> C22966 + Hexadecanoic acid. C22972 + H2O <=> C22966 + Hexadecanoic acid (R12687, EC 3.-.-.-). Catalysed by GPI inositol-deacylase: CNBG_1863.
- C22966 <=> C22967. C22966 + H2O <=> C22967 + Unsaturated fatty acid (R13395, EC 3.1.1.-). Catalysed by post-GPI attachment to proteins factor 3: CNBG_3706.
- Daidzin <=> Daidzein. Daidzin + H2O <=> Daidzein + beta-D-Glucose (R13051, EC 3.2.1.21). Catalysed by beta-glucosidase: CNBG_1084, CNBG_2518, CNBG_3285, CNBG_3726, CNBG_5169, CNBG_9473.

Other genes on the map
- CNBG_4027: ubiquinol-cytochrome c reductase iron-sulfur subunit [K00411; EC 7.1.1.8]
- CNBG_1638: cytochrome c1 heme protein mitochondrial [K00413]
- CNBG_4517: ubiquinol-cytochrome c reductase core subunit 2 [K00415]
- CNBG_1907: ubiquinol-cytochrome c reductase subunit 6 [K00416]
- CNBG_0891: ubiquinol-cytochrome c reductase subunit 7 [K00417]
- CNBG_3327: ubiquinol-cytochrome c reductase subunit 8 [K00418]
- CNBG_6169: ubiquinol-cytochrome c reductase subunit 9 [K00419]
- CNBG_4616: ubiquinol-cytochrome c reductase subunit 10 [K00420]
- CNBG_0970: stearoyl-CoA desaturase (delta-9 desaturase) [K00507; EC 1.14.19.1]
- CNBG_2057: plasma-membrane proton-efflux P-type ATPase [K01535; EC 7.1.2.1]
- CNBG_5058: uncharacterized protein [K01535; EC 7.1.2.1]
- CNBG_2301: uncharacterized protein [K01549]
- CNBG_3853: F-type H+-transporting ATPase subunit B [K02127]
- CNBG_1793: ATP synthase subunit alpha mitochondrial [K02132]
- CNBG_1632: ATP synthase subunit beta mitochondrial [K02133; EC 7.1.2.2]
- CNBG_6202: F-type H+-transporting ATPase subunit delta [K02134]
- CNBG_6067: uncharacterized protein [K02135]
- CNBG_4184: ATP synthase F1 gamma subunit [K02136]
- CNBG_0774: ATP synthase F1 delta subunit [K02137]
- CNBG_5498: F-type H+-transporting ATPase subunit D [K02138]
- CNBG_3560: F-type H+-transporting ATPase subunit F [K02139]
- CNBG_3419: F-type H+-transporting ATPase subunit G [K02140]
- CNBG_0570: F-type H+-transporting ATPase subunit H [K02141]
- CNBG_9381: F-type H+-transporting ATPase subunit J [K02142]
- CNBG_1383: uncharacterized protein [K02143]
- CNBG_1215: V-type H+-transporting ATPase 54 kDa subunit [K02144]
- CNBG_4037: V-type proton ATPase catalytic subunit A [K02145; EC 7.1.2.2]
- CNBG_1462: V-type H+-transporting ATPase subunit AC39 [K02146]
- CNBG_2623: V-type proton ATPase subunit B [K02147]
- CNBG_3918: V-type H+-transporting ATPase subunit C [K02148]
- CNBG_3666: V-type H+-transporting ATPase subunit D [K02149]
- CNBG_1336: V-type H+-transporting ATPase subunit E [K02150]
- CNBG_1849: V-type proton ATPase subunit F [K02151]
- CNBG_9173: V-type ATPase G subunit [K02152]
- CNBG_9482: V-type proton ATPase subunit E [K02153]
- CNBG_0676: V-type H+-transporting ATPase subunit I [K02154]
- CNBG_0288: V-type proton ATPase proteolipid subunit 2 [K02155]
- CNBG_2956: V-type proton ATPase proteolipid subunit [K02155]
- CNBG_5470: cytochrome c oxidase assembly protein subunit 11 [K02258]
- CNBG_4299: cytochrome c oxidase assembly protein subunit 17 [K02260]
- CNBG_2961: cytochrome c oxidase subunit 4 [K02263]
- CNBG_5600: uncharacterized protein [K02264]
- CNBG_4559: cytochrome c oxidase subunit 5b [K02265]
- CNBG_3581: cytochrome c oxidase subunit 6a [K02266]
- CNBG_1702: cytochrome c oxidase subunit 6b [K02267]
- CNBG_9219: cytochrome c oxidase subunit 7 [K02269]
- CNBG_5051: cytochrome c oxidase subunit 7c [K02272]
- CNBG_4808: glucosamine-6-phosphate deaminase [K02564; EC 3.5.99.6]
- CNBG_2500: acetyl-CoA transporter [K03372; EC 2.3.1.-]
- CNBG_5649: uncharacterized protein [K03661]
- CNBG_1144: NADH dehydrogenase [K03885; EC 1.6.5.9]
- CNBG_2097: NADH dehydrogenase [K03885; EC 1.6.5.9]
- CNBG_5168: uncharacterized protein [K03885; EC 1.6.5.9]
- CNBG_4886: NADH dehydrogenase (ubiquinone) Fe-S protein 4 [K03937]
- CNBG_5693: NADH dehydrogenase (ubiquinone) Fe-S protein 5 [K03938]
- CNBG_4845: NADH dehydrogenase (ubiquinone) Fe-S protein 6 [K03939]
- CNBG_4422: NADH dehydrogenase (ubiquinone) 1 alpha subcomplex 2 [K03946]
- CNBG_0409: NADH dehydrogenase (ubiquinone) 1 alpha subcomplex 4 [K03948]
- CNBG_4927: NADH dehydrogenase (ubiquinone) 1 alpha subcomplex 5 [K03949]
- CNBG_1349: NADH dehydrogenase (ubiquinone) 1 alpha subcomplex 6 [K03950]
- CNBG_4501: NADH dehydrogenase (ubiquinone) 1 alpha subcomplex 8 [K03952]
- CNBG_0559: NADH dehydrogenase (ubiquinone) 1 alpha subcomplex 9 [K03953]
- CNBG_0863: acyl carrier protein [K03955]
- CNBG_0889: acyl carrier protein [K03955]
- CNBG_2760: uncharacterized protein [K03959]
- CNBG_9365: NADH dehydrogenase (ubiquinone) 1 beta subcomplex 7 [K03963]
- CNBG_10041: uncharacterized protein [K03964]
- CNBG_4108: NADH dehydrogenase (ubiquinone) 1 beta subcomplex 9 [K03965]
- CNBG_2545: uncharacterized protein [K05289]
- CNBG_1915: phosphatidylinositol glycan class K [K05290]
- CNBG_1768: phosphatidylinositol glycan class S [K05291]
- CNBG_2166: phosphatidylinositol glycan class T [K05292]
- CNBG_1503: phosphatidylinositol glycan class U [K05293]
- CNBG_6085: uncharacterized protein [K05535; EC 2.4.1.-]
- CNBG_6190: uncharacterized protein [K05535; EC 2.4.1.-]
- CNBG_1212: cytochrome c [K08738]
- CNBG_0718: omega-6 fatty acid desaturase (delta-12 desaturase) [K10256; EC 1.14.19.6, 1.14.19.22]
- CNBG_5289: NADH dehydrogenase (ubiquinone) 1 alpha subcomplex 12 [K11352]
- CNBG_2671: NADH dehydrogenase (ubiquinone) 1 alpha subcomplex 13 [K11353]
- CNBG_2824: 6-phosphofructo-2-kinase/fructose-2 [K19029; EC 2.7.1.105, 3.1.3.46]
- CNBG_1310: 6-phosphofructo-2-kinase/fructose-2 [K19030; EC 2.7.1.105, 3.1.3.46]
- CNBG_1691: glycerol transporter [K25162]
- CNBG_4607: calcofluor white hypersensitive protein [K27881]

Modules complete in this genome
- Valine/isoleucine biosynthesis, pyruvate => valine / 2-oxobutanoate => isoleucine (M00019)
- Shikimate pathway, phosphoenolpyruvate + erythrose-4P => chorismate (M00022)
- Tryptophan biosynthesis, chorismate => tryptophan (M00023)
- Tyrosine biosynthesis, chorismate => HPP => tyrosine (M00025)
- GABA (gamma-Aminobutyrate) shunt (M00027)
- C10-C20 isoprenoid biosynthesis, non-plant eukaryotes (M00367)
- Histidine biosynthesis, PRPP => histidine (M00026)
- Ornithine biosynthesis, glutamate => ornithine (M00028)
- Lysine biosynthesis, AAA pathway, 2-oxoglutarate => 2-aminoadipate => lysine (M00030)
- Ubiquinone biosynthesis, eukaryotes, 4-hydroxybenzoate + polyprenyl-PP => ubiquinone (M00128)
- Adenine ribonucleotide biosynthesis, IMP => ADP,ATP (M00049)
- Guanine ribonucleotide biosynthesis, IMP => GDP,GTP (M00050)
- De novo pyrimidine biosynthesis, glutamine (+ PRPP) => UMP (M00051)
- Pyrimidine ribonucleotide biosynthesis, UMP => UDP/UTP,CDP/CTP (M00052)
- Polyamine biosynthesis, arginine => ornithine => putrescine (M00134)
- Formaldehyde assimilation, xylulose monophosphate pathway (M00344)
- Deoxyribonucleotide biosynthesis, ADP/GDP/CDP/UDP => dATP/dGTP/dCTP/dUTP (M00053)
- Leucine degradation, leucine => acetoacetate + acetyl-CoA (M00036)
- beta-Oxidation, acyl-CoA synthesis (M00086)
- C1-unit interconversion, eukaryotes (M00141)
- Cysteine biosynthesis, homocysteine + serine => cysteine (M00338)
- NADH dehydrogenase (ubiquinone) Fe-S protein/flavoprotein complex, mitochondria (M00143)
- Succinate dehydrogenase (ubiquinone) (M00148)
- Citrate cycle, first carbon oxidation, oxaloacetate => 2-oxoglutarate (M00010)
- Citrate cycle, second carbon oxidation, 2-oxoglutarate => oxaloacetate (M00011)
- Glyoxylate cycle (M00012)
- Glycolysis, core module involving three-carbon compounds (M00002)
- Gluconeogenesis, oxaloacetate => fructose-6P (M00003)
- Pentose phosphate pathway (Pentose phosphate cycle) (M00004)
- PRPP biosynthesis, ribose-5P => PRPP (M00005)
- Lysine biosynthesis, 2-oxoglutarate => 2-oxoadipate (M00433)
- Pentose phosphate pathway, oxidative phase, glucose-6P => ribulose-5P (M00006)
- Glycolysis (Embden-Meyerhof pathway), glucose => pyruvate (M00001)
- Pentose phosphate pathway, non-oxidative phase, fructose-6P => ribose-5P (M00007)
- Citrate cycle (TCA cycle, Krebs cycle) (M00009)
- Ergocalciferol biosynthesis, FPP => ergosterol/ergocalciferol (M00102)
- Proline biosynthesis, glutamate => proline (M00015)
- Threonine biosynthesis, aspartate => homoserine => threonine (M00018)
- Biotin biosynthesis, pimeloyl-ACP/CoA => biotin (M00123)
- Acylglycerol degradation (M00098)
- Sphingosine degradation (M00100)
- Assimilatory sulfate reduction, sulfate => H2S (M00176)
- UDP-Glc biosynthesis, Glc => UDP-Glc (M00549)
- Glycine cleavage system (M00621)
- UDP-Gal biosynthesis, Gal => UDP-Gal (M00554)
- N-glycosylation by oligosaccharyltransferase (M00072)
- Isoleucine biosynthesis, threonine => 2-oxobutanoate => isoleucine (M00570)
- Leucine biosynthesis, 2-oxoisovalerate => 2-oxoisocaproate (M00432)
- Pyruvate oxidation, pyruvate => acetyl-CoA (M00307)
- beta-Oxidation (M00087)
- Phosphatidylcholine (PC) biosynthesis, PE => PC (M00091)
- Phosphatidylethanolamine (PE) biosynthesis, PA => PS => PE (M00093)
- Ceramide biosynthesis (M00094)
- Heme biosynthesis, animals and fungi, glycine => heme (M00868)
- Arginine biosynthesis, ornithine => arginine (M00844)
- Glycogen degradation, glycogen => glucose-6P (M00855)
- Glycogen biosynthesis, glucose-1P => glycogen/starch (M00854)
- Lipoic acid biosynthesis, eukaryotes, octanoyl-ACP => dihydrolipoyl-H (M00882)
- UDP-GlcNAc biosynthesis, eukaryotes, Fru-6P => UDP-GlcNAc (M00892)
- Pyrimidine deoxyribonucleotide biosynthesis, UDP => dTTP (M00938)
- Proline degradation, proline => glutamate (M00970)
- Proline metabolism (M00972)
- Pyridoxal phosphate biosynthesis, R5P + glyceraldehyde-3P + glutamine => pyridoxal-P (M00916)
- Ergothioneine biosynthesis, fungi, histidine => ergothioneine (M01061)
- UDP-Galf biosynthesis, UDP-Glc => UDP-Galf (M01004)
- GDP-Man biosynthesis, Man => GDP-Man (M01015)
- GDP-Man biosynthesis, Fru-6P => GDP-Man (M01000)
